AGORA2 Enterococcus faecalis TX1322: Purine synthesis
Organism: Enterococcus faecalis TX1322
11 reactions and 13 genes.

reaction | equation | compartment | EC | gene rule | PMID
adenylsuccinate lyase | N6-(1,2-Dicarboxyethyl)-AMP <-> AMP + Fumarate | cytosol | 4.3.2.2 | 525278.3.peg.1327 | -
adenylosuccinate lyase | (S)-2-[5-Amino-1-(5-phospho-D-ribosyl)imidazole-4-carboxamido]succinate <-> 5-Amino-1-(5-Phospho-D-ribosyl)imidazole-4-carboxamide + Fumarate | cytosol | 4.3.2.2 | 525278.3.peg.1327 | -
Phosphoribosylaminoimidazolecarboxamide Formyltransferase | 10-Formyltetrahydrofolate + 5-Amino-1-(5-Phospho-D-ribosyl)imidazole-4-carboxamide <-> 5-Formamido-1-(5-phospho-D-ribosyl)imidazole-4-carboxamide + 5,6,7,8-Tetrahydrofolate | cytosol | 2.1.2.3 | 525278.3.322_12.peg | -
IMP Cyclohydrolase | H2O + IMP <-> 5-Formamido-1-(5-phospho-D-ribosyl)imidazole-4-carboxamide | cytosol | 2.1.2.3, 3.5.4.10 | 525278.3.322_12.peg | -
Glutamine Phosphoribosyldiphosphate Amidotransferase | L-glutamine + H2O + 5-Phospho-alpha-D-ribose 1-diphosphate -> L-glutamate + Diphosphate + 5-Phospho-beta-D-ribosylamine | cytosol | 2.4.2.14 | 525278.3.319.peg | -
phosphoribosylglycinamide synthetase | ATP + Glycine + 5-Phospho-beta-D-ribosylamine -> ADP + N1-(5-Phospho-D-ribosyl)glycinamide + H+ + phosphate | cytosol | 6.3.4.13 | 525278.3.323.peg | -
phosphoribosylglycinamide formyltransferase, irreversible | 10-Formyltetrahydrofolate + N1-(5-Phospho-D-ribosyl)glycinamide -> N2-Formyl-N1-(5-phospho-D-ribosyl)glycinamide + H+ + 5,6,7,8-Tetrahydrofolate | cytosol | 2.1.2.2 | 525278.3.321_3.peg | -
Phosphoribosylformylglycinamidine Synthase | ATP + N2-Formyl-N1-(5-phospho-D-ribosyl)glycinamide + L-glutamine + H2O -> ADP + 2-(Formamido)-N1-(5-phospho-D-ribosyl)acetamidine + L-glutamate + H+ + phosphate | cytosol | 6.3.5.3 | 525278.3.316_7.peg or 525278.3.317_6.peg or 525278.3.318_5.peg | -
phosphoribosylaminoimidazole synthase | ATP + 2-(Formamido)-N1-(5-phospho-D-ribosyl)acetamidine -> ADP + 5-amino-1-(5-phospho-D-ribosyl)imidazole + 2 H+ + phosphate | cytosol | 6.3.3.1 | 525278.3.320_8.peg | -
Phosphoribosylaminoimidazole carboxylase | 5-amino-1-(5-phospho-D-ribosyl)imidazole + ATP + Bicarbonate -> 5-amino-1-(5-phospho-D-ribosyl)imidazole-4-carboxylate + ADP + H+ + phosphate | cytosol | 4.1.1.21 | 525278.3.1326_9.peg or 525278.3.313_22.peg or 525278.3.314_9.peg | -
phosphoribosylaminoimidazolesuccinocarboxamide synthase | 5-amino-1-(5-phospho-D-ribosyl)imidazole-4-carboxylate + L-aspartate + ATP -> (S)-2-[5-Amino-1-(5-phospho-D-ribosyl)imidazole-4-carboxamido]succinate + ADP + H+ + phosphate | cytosol | 6.3.2.6 | 525278.3.315_10.peg | -

Genes: 525278.3.peg.1327, 525278.3.322_12.peg, 525278.3.1326_9.peg, 525278.3.313_22.peg, 525278.3.314_9.peg, 525278.3.321_3.peg, 525278.3.319.peg, 525278.3.323.peg, 525278.3.320_8.peg, 525278.3.315_10.peg, 525278.3.316_7.peg, 525278.3.317_6.peg, 525278.3.318_5.peg